495.30 (emmamglass/ProbioticsAndWomensHealth): genome-scale metabolic model of Neisseria elongata
File 495.30.sbml in the GitHub repository emmamglass/ProbioticsAndWomensHealth.

The model has 1059 reactions, 1178 metabolites and 719 genes. Metabolites by compartment: cytosol 1131, extracellular 47.
The model file names no subsystems; reactions are grouped by the subsystem or pathway that their identifiers have in BiGG, VMH, KEGG or MetaCyc, so a group may be only a fragment of its pathway.

Subsystems (reactions, genes):
- Reactions with no subsystem: 96, 91
- Purine metabolism: 70, 66
- Exchange and demand reactions: 48, 0
- Pyrimidine metabolism: 47, 38
- Fatty acid biosynthesis: 41, 29
- Transport: 38, 0
- Porphyrin and chlorophyll metabolism: 27, 32
- Glycolysis / Gluconeogenesis: 24, 31
- Cysteine and methionine metabolism: 24, 25
- Glycine, serine and threonine metabolism: 22, 23
- Arginine and proline metabolism: 22, 23
- Glycerophospholipid metabolism: 21, 17
- Metabolism of xenobiotics by cytochrome P450: 20, 9
- Lipopolysaccharide biosynthesis: 20, 24
- Ubiquinone and other terpenoid-quinone biosynthesis: 20, 25
- Alanine, aspartate and glutamate metabolism: 19, 22
- Phenylalanine, tyrosine and tryptophan biosynthesis: 19, 23
- Valine, leucine and isoleucine biosynthesis: 17, 11
- Pentose phosphate pathway: 16, 17
- One carbon pool by folate: 15, 11
- Folate biosynthesis: 15, 13
- Nicotinate and nicotinamide metabolism: 14, 21
- Terpenoid backbone biosynthesis: 13, 10
- Pyruvate metabolism: 13, 16
- Amino sugar and nucleotide sugar metabolism: 13, 13
- Valine, leucine and isoleucine degradation: 13, 5
- Pantothenate and CoA biosynthesis: 12, 15
- Citrate cycle (TCA cycle): 11, 16
- Lysine biosynthesis: 10, 14
- Histidine metabolism: 10, 13
- Carotenoid biosynthesis: 10, 4
- Vitamin B6 metabolism: 9, 7
- Tryptophan metabolism: 9, 8
- Riboflavin metabolism: 9, 8
- Nitrogen metabolism: 8, 12
- Glyoxylate and dicarboxylate metabolism: 8, 21
- Phenylalanine metabolism: 8, 15
- Thiamine metabolism: 8, 10
- Peptidoglycan biosynthesis: 8, 10
- Fatty acid elongation: 8, 2
- Methane metabolism: 8, 8
- Tyrosine metabolism: 8, 8
- Steroid hormone biosynthesis: 8, 1
- Streptomycin biosynthesis: 7, 10
- Fructose and mannose metabolism: 7, 7
- Glucosinolate biosynthesis: 6, 1
- Biotin metabolism: 6, 7
- Glutathione metabolism: 6, 9
- Chlorocyclohexane and chlorobenzene degradation: 6, 3
- Selenocompound metabolism: 5, 16
- Sulfur metabolism: 5, 4
- Benzoate degradation: 5, 2
- Chloroalkane and chloroalkene degradation: 4, 5
- Drug metabolism - cytochrome P450: 4, 9
- Starch and sucrose metabolism: 4, 3
- Glycerolipid metabolism: 4, 5
- Propanoate metabolism: 4, 5
- Phenylpropanoid biosynthesis: 4, 4
- Aminobenzoate degradation: 4, 7
- Fatty Acid Degradation: 4, 6
- beta-Alanine metabolism: 4, 4
- Monoterpenoid biosynthesis: 4, 1
- Cyanoamino acid metabolism: 4, 2
- Toluene degradation: 4, 3
- Inositol phosphate metabolism: 3, 3
- D-Glutamine and D-glutamate metabolism: 3, 4
- D-Alanine metabolism: 3, 4
- Ether lipid metabolism: 3, 2
- Drug metabolism - other enzymes: 3, 3
- Galactose metabolism: 3, 6
- Styrene degradation: 3, 5
- Nitrotoluene degradation: 3, 2
- Pentose and glucuronate interconversions: 3, 3
- Limonene and pinene degradation: 3, 3
- Ascorbate and aldarate metabolism: 3, 3
- Biosynthesis of ansamycins: 2, 2
- Taurine and hypotaurine metabolism: 2, 3
- Aminoacyl-tRNA biosynthesis: 2, 3
- molybdenum cofactor biosynthesis: 2, 5
- Naphthalene degradation: 2, 3
- Butanoate metabolism: 2, 1
- Xylene degradation: 2, 1
- Fluorobenzoate degradation: 2, 2
- Carbon fixation in photosynthetic organisms: 2, 2
- Caprolactam degradation: 2, 3
- archaetidylserine and archaetidylethanolamine biosynthesis: 2, 0
- pyoverdine I biosynthesis: 2, 0
- pyruvate fermentation to acetate and lactate I: 1, 5
- superpathway of cytosolic glycolysis (plants), pyruvate dehydrogenase and TCA cycle: 1, 5
- Lysine degradation: 1, 1
- Biosynthesis of unsaturated fatty acids: 1, 9
- enterobacterial common antigen biosynthesis: 1, 1
- N-Glycan biosynthesis: 1, 4
- Kdo transfer to lipid IVA III (Chlamydia): 1, 3
- Glycosphingolipid biosynthesis - ganglio series: 1, 2
- Polyketide sugar unit biosynthesis: 1, 1
- Retinol metabolism: 1, 3
- cyanate degradation: 1, 3
- dTDP-3-acetamido-alpha-D-fucose biosynthesis: 1, 1
- Biosynthesis of siderophore group nonribosomal peptides: 1, 1
- superpathway of seleno-compound metabolism: 1, 3
- Lipoic acid metabolism: 1, 1
- Butirosin and neomycin biosynthesis: 1, 2
- S-methyl-5'-thioadenosine degradation III: 1, 1
- unsaturated, even numbered fatty acid beta-oxidation: 1, 1
- Phosphonate and phosphinate metabolism: 1, 1
- Biosynthesis of type II polyketide backbone: 1, 1
- C5-Branched dibasic acid metabolism: 1, 1
- glycerol degradation V: 1, 1
- Steroid degradation: 1, 1
- fatty acid beta-oxidation II (peroxisome): 1, 1
- superpathway of (Kdo)2-lipid A biosynthesis: 1, 1
- L-leucine degradation I: 1, 0
- 4-aminophenol degradation: 1, 0
- assimilatory sulfate reduction II: 1, 0
- oleoresin monoterpene volatiles biosynthesis: 1, 0
- rubber biosynthesis: 1, 0
- 9-decynoate biosynthesis: 1, 0
- nitrite-dependent anaerobic methane oxidation: 1, 0
- indole-3-acetate degradation: 1, 0
- poly(ribitol phosphate) wall teichoic acid biosynthesis I (B. subtilis): 1, 0
- iron reduction and absorption: 1, 0
- L-methionine biosynthesis IV (archaea): 1, 0
- L-lysine biosynthesis I: 1, 0
- Bisphenol degradation: 1, 0
- nitrate reduction I (denitrification): 1, 0
- mevalonate pathway II (archaea): 1, 0
- 1,3-propanediol biosynthesis (engineered): 1, 0
- C4 photosynthetic carbon assimilation cycle, NAD-ME type: 1, 0

Biomass reaction Biomass Reaction: 0.4 Protein biosynthesis + 0.15 RNA transcription + 0.05 DNA replication + 0.05 Lipid + 0.2 Cell Wall polymer + 0.2 Cofactor Pool + 20 H2O + 20 ATP => Biomass + 20 ADP + 20 Phosphate